One subsystem of v4.1.2 (Halion1/dFBA-Y.lipo), a genome-scale metabolic model of Yarrowia lipolytica: 35 reactions and 20 genes.

- D-erythrose 4-phosphate + H2O + phosphoenolpyruvate -> 7-phospho-2-dehydro-3-deoxy-D-arabino-heptonic acid + phosphate in the mitochondrion. 2-deoxy-D-arabino-heptulosonate 7-phosphate synthetase (EC 2.5.1.54), encoded by YALI0B20020g or YALI0C06952g. KEGG R01826.
- D-erythrose 4-phosphate + H2O + phosphoenolpyruvate -> 7-phospho-2-dehydro-3-deoxy-D-arabino-heptonic acid + phosphate in the cytoplasm. 3-deoxy-D-arabino-heptulosonate 7-phosphate synthetase (EC 2.5.1.54), encoded by YALI0B20020g or YALI0C06952g. PMID 2880280. KEGG R01826. Reaction included due to orthology and bidirectional BLAST with S. cerevisiae gene, added by getModelFromHomology
- 7-phospho-2-dehydro-3-deoxy-D-arabino-heptonic acid -> 3-dehydroquinate + phosphate in the cytoplasm. 3-dehydroquinate synthase (EC 1.1.1.25, 2.5.1.19, 2.7.1.71, 4.2.1.10, 4.2.3.4), encoded by YALI0F12639g. PMID 6355828. KEGG R03083. Reaction included due to orthology and bidirectional BLAST with S. cerevisiae gene, added by getModelFromHomology
- 3-dehydroquinate -> 3-dehydroshikimate + H2O in the cytoplasm. 3-dehydroquinate dehydratase (EC 1.1.1.25, 2.5.1.19, 2.7.1.71, 4.2.1.10, 4.2.3.4), encoded by YALI0F12639g. KEGG R03084. Reaction included due to orthology and bidirectional BLAST with S. cerevisiae gene, added by getModelFromHomology
- 3-dehydroshikimate + H+ + NADPH -> NADP(+) + shikimate in the cytoplasm. shikimate dehydrogenase (EC 1.1.1.25, 2.5.1.19, 2.7.1.71, 4.2.1.10, 4.2.3.4), encoded by YALI0F12639g. PMID 6355828. KEGG R02413. Reaction included due to orthology and bidirectional BLAST with S. cerevisiae gene, added by getModelFromHomology
- NADP(+) + prephenate -> 3-(4-hydroxyphenyl)pyruvate + carbon dioxide + NADPH in the cytoplasm. prephenate dehydrogenase (NADP) (EC 1.3.1.13), encoded by YALI0F17644g. PMID 2697638. KEGG R01730. Reaction included due to orthology and bidirectional BLAST with S. cerevisiae gene, added by getModelFromHomology
- 3-(4-hydroxyphenyl)pyruvate + L-glutamate <-> 2-oxoglutarate + L-tyrosine in the cytoplasm. tyrosine transaminase (EC 2.6.1.39, 2.6.1.57), encoded by YALI0E20977g. PMID 9491082, 9491083. KEGG R00734. Reaction included due to orthology and bidirectional BLAST with S. cerevisiae gene, added by getModelFromHomology
- 2-oxoadipic acid + L-glutamate <-> 2-oxoglutarate + L-2-aminoadipate in the cytoplasm. 2-aminoadipate transaminase (EC 2.6.1.39, 2.6.1.57, 2.6.1.7), encoded by YALI0E08360g or YALI0E20977g or YALI0E28787g. PMID 10714900, 19342587. KEGG R01939. Reaction included due to orthology and bidirectional BLAST with S. cerevisiae gene, added by getModelFromHomology
- 2-oxoglutarate + L-aspartate <-> L-glutamate + oxaloacetate in the cytoplasm. aspartate transaminase (EC 2.6.1.1), encoded by YALI0B02178g or YALI0F29337g. PMID 1859361. KEGG R00355. Reaction included due to bidirectional BLAST with S. cerevisiae gene, added by getModelFromHomology
- 3-(imidazol-4-yl)-2-oxopropyl dihydrogen phosphate + L-glutamate -> 2-oxoglutarate + L-histidinol phosphate in the cytoplasm. histidinol-phosphate transaminase (EC 2.6.1.9), encoded by YALI0E01254g. KEGG R03243. Reaction included due to orthology and bidirectional BLAST with S. cerevisiae gene, added by getModelFromHomology
- 2-oxoglutarate + erythro-4-hydroxy-L-glutamic acid -> L-glutamate + 4-hydroxy-2-oxoglutarate in the cytoplasm. L-erythro-4-hydroxyglutamate:2-oxoglutarate aminotransferase (EC 2.6.1.1), encoded by YALI0B02178g or YALI0F29337g. Reaction included due to bidirectional BLAST with S. cerevisiae gene, added by getModelFromHomology
- 2-oxoglutarate + L-phenylalanine <-> keto-phenylpyruvate + L-glutamate in the cytoplasm. phenylalanine transaminase (EC 2.6.1.39, 2.6.1.57), encoded by YALI0E20977g. PMID 9491082, 9491083. KEGG R00694. Reaction included due to orthology and bidirectional BLAST with S. cerevisiae gene, added by getModelFromHomology
- L-phenylalanine + pyruvate <-> keto-phenylpyruvate + L-alanine in the cytoplasm. phenylalanine transaminase (EC 2.6.1.57, 2.6.1.7), encoded by YALI0C05258g. PMID 9491082, 9491083. KEGG R00694. Reaction included due to orthology with S. cerevisiae gene, added by getModelFromHomology
- keto-phenylpyruvate + L-tryptophan -> indole-3-pyruvate + L-phenylalanine in the cytoplasm. tryptophan transaminase (EC 2.6.1.57, 2.6.1.7), encoded by YALI0C05258g. PMID 9491082, 9491083. KEGG R00684. Reaction included due to orthology with S. cerevisiae gene, added by getModelFromHomology
- 3-(4-hydroxyphenyl)pyruvate + L-alanine <-> L-tyrosine + pyruvate in the cytoplasm. tyrosine transaminase (EC 2.6.1.57, 2.6.1.7), encoded by YALI0C05258g. PMID 9491082, 9491083. KEGG R00734. Reaction included due to orthology with S. cerevisiae gene, added by getModelFromHomology
- 2-oxoglutarate + L-tryptophan -> indole-3-pyruvate + L-glutamate in the cytoplasm. tryptophan transaminase (EC 2.6.1.39, 2.6.1.57), encoded by YALI0E20977g. PMID 9491082, 9491083. KEGG R00684. Reaction included due to orthology and bidirectional BLAST with S. cerevisiae gene, added by getModelFromHomology
- 3-(4-hydroxyphenyl)pyruvate + oxygen -> carbon dioxide + homogentisate in the cytoplasm. 4-hydroxyphenylpyruvate dioxygenase (EC 1.13.11.27), encoded by YALI0B21846g. Manual curation from iYali4
- oxygen + homogentisate -> H+ + 4-maleyl-acetoacetate in the cytoplasm. homogentisate 1,2-dioxygenase (EC 1.13.11.5), no gene assigned. Manual curation from iYali4
- 4-maleyl-acetoacetate <-> 4-fumaryl-acetoacetate in the cytoplasm. maleylacetoacetate isomerase (EC 5.2.1.2), no gene assigned. Manual curation from iYali4
- H2O + 4-fumaryl-acetoacetate -> fumarate + H+ + acetoacetate in the cytoplasm. fumarylacetoacetase (EC 3.7.1.2), no gene assigned. Manual curation from iYali4
- ATP + shikimate -> 3-phosphoshikimic acid + ADP + H+ in the cytoplasm. shikimate kinase (EC 1.1.1.25, 2.5.1.19, 2.7.1.71, 4.2.1.10, 4.2.3.4), encoded by YALI0F12639g. PMID 6355828. KEGG R02412. Reaction included due to orthology and bidirectional BLAST with S. cerevisiae gene, added by getModelFromHomology
- 3-phosphoshikimic acid + phosphoenolpyruvate -> 5-O-(1-carboxyvinyl)-3-phosphoshikimic acid + phosphate in the cytoplasm. 3-phosphoshikimate 1-carboxyvinyltransferase (EC 1.1.1.25, 2.5.1.19, 2.7.1.71, 4.2.1.10, 4.2.3.4), encoded by YALI0F12639g. PMID 6355828. KEGG R03460. Reaction included due to orthology and bidirectional BLAST with S. cerevisiae gene, added by getModelFromHomology
- 5-O-(1-carboxyvinyl)-3-phosphoshikimic acid -> chorismate + phosphate in the cytoplasm. chorismate synthase (EC 4.2.3.5), encoded by YALI0D17930g. PMID 8971708. KEGG R01714. Reaction included due to orthology and bidirectional BLAST with S. cerevisiae gene, added by getModelFromHomology
- chorismate + L-glutamine -> anthranilate + H+ + L-glutamate + pyruvate in the cytoplasm. anthranilate synthase (EC 4.1.3.27), encoded by YALI0E14751g and YALI0D11110g. PMID 8001582. KEGG R00986. Reaction included due to orthology and bidirectional BLAST with S. cerevisiae gene, added by getModelFromHomology
- anthranilate + PRPP -> diphosphate + N-(5-phospho-beta-D-ribosyl)anthranilate in the cytoplasm. anthranilate phosphoribosyltransferase (EC 2.4.2.18), encoded by YALI0D27170g. KEGG R01073. Reaction included due to orthology and bidirectional BLAST with S. cerevisiae gene, added by getModelFromHomology
- N-(5-phospho-beta-D-ribosyl)anthranilate -> 1-(2-carboxyphenylamino)-1-deoxy-D-ribulose 5-phosphate in the cytoplasm. phosphoribosylanthranilate isomerase (EC 5.3.1.24), encoded by YALI0B07667g. PMID 348687. KEGG R03509. Reaction included due to bidirectional BLAST with S. cerevisiae gene, added by getModelFromHomology
- 1-(2-carboxyphenylamino)-1-deoxy-D-ribulose 5-phosphate + H+ -> 1-C-(indol-3-yl)glycerol 3-phosphate + carbon dioxide + H2O in the cytoplasm. indole-3-glycerol-phosphate synthase (EC 4.1.1.48, 4.1.3.27), encoded by YALI0D11110g. PMID 6323449. KEGG R03508. Reaction included due to orthology and bidirectional BLAST with S. cerevisiae gene, added by getModelFromHomology
- 1-C-(indol-3-yl)glycerol 3-phosphate + L-serine -> glyceraldehyde 3-phosphate + H2O + L-tryptophan in the cytoplasm. tryptophan synthase (indoleglycerol phosphate) (EC 4.2.1.20), encoded by YALI0F24893g. PMID 6342605. Reaction included due to orthology and bidirectional BLAST with S. cerevisiae gene, added by getModelFromHomology
- chorismate -> prephenate in the cytoplasm. chorismate mutase (EC 5.4.99.5), encoded by YALI0E17479g. PMID 3027508. KEGG R01715. Reaction included due to orthology and bidirectional BLAST with S. cerevisiae gene, added by getModelFromHomology
- H+ + prephenate -> carbon dioxide + H2O + keto-phenylpyruvate in the cytoplasm. prephenate dehydratase (EC 4.2.1.51), encoded by YALI0B17336g. PMID 7502583. KEGG R01373. Reaction included due to orthology with S. cerevisiae gene, added by getModelFromHomology
- L-glutamate + oxaloacetate -> 2-oxoglutarate + L-aspartate in the mitochondrion. aspartate transaminase (EC 2.6.1.1), encoded by YALI0B02178g or YALI0F29337g. PMID 1482685. KEGG R00355. Reaction included due to orthology with S. cerevisiae gene
- 2-oxoglutarate + erythro-4-hydroxy-L-glutamic acid -> L-glutamate + 4-hydroxy-2-oxoglutarate in the mitochondrion. L-erythro-4-hydroxyglutamate:2-oxoglutarate aminotransferase (EC 2.6.1.1), encoded by YALI0B02178g or YALI0F29337g. Reaction included due to orthology with S. cerevisiae gene
- 2-oxoglutarate + L-aspartate <-> L-glutamate + oxaloacetate in the peroxisome. aspartate transaminase (EC 2.6.1.1), encoded by YALI0B02178g or YALI0F29337g. PMID 9288922. KEGG R00355. Reaction included due to bidirectional BLAST with S. cerevisiae gene, added by getModelFromHomology
- 3-(4-hydroxyphenyl)pyruvate + L-glutamate -> 2-oxoglutarate + L-tyrosine in the peroxisome. tyrosine transaminase (EC 2.6.1.1), encoded by YALI0B02178g or YALI0F29337g. KEGG R00734. Reaction included due to bidirectional BLAST with S. cerevisiae gene, added by getModelFromHomology
- 2-oxoglutarate + erythro-4-hydroxy-L-glutamic acid -> 4-hydroxy-2-oxoglutarate + L-glutamate in the peroxisome. L-erythro-4-hydroxyglutamate:2-oxoglutarate aminotransferase (EC 2.6.1.1), encoded by YALI0B02178g or YALI0F29337g. Reaction included due to bidirectional BLAST with S. cerevisiae gene, added by getModelFromHomology

Subsystem: Phenylalanine, tyrosine and tryptophan biosynthesis